Reactions with no subsystem in Secundilactobacillus similis DSM 23365 = JCM 2765 (part 1 of 2)
Subsystem of Lactobacillus similis DSM 23365 = JCM 2765 (Tjmoutinho/Lactobacillus), a genome-scale metabolic model of Secundilactobacillus similis DSM 23365 = JCM 2765. It holds 304 reactions and 284 genes.

- H2O + N-Acyl-L-aspartate <-> L-Aspartate + Carboxylic acid in the cytosol. N-Acyl-L-aspartate amidohydrolase (EC 3.5.1.15), encoded by 1423804_._3_._peg_._1995.
- H2O + gly-asp-L <-> Glycine + L-Aspartate in the cytosol. aminopeptidase (EC 3.4.13.18), encoded by (1423804_._3_._peg_._2497 or 1423804_._3_._peg_._3872) or 1423804_._3_._peg_._2662.
- H2O + Gly-Phe <-> Glycine + L-Phenylalanine in the cytosol. Gly-Phe aminopeptidase (EC 3.4.11.2), encoded by (1423804_._3_._peg_._2497 or 1423804_._3_._peg_._3872) or 1423804_._3_._peg_._2662.
- H2O + L-alanylglycine <-> Glycine + L-Alanine in the cytosol. aminopeptidase (EC 3.4.13.18), encoded by (1423804_._3_._peg_._2497 or 1423804_._3_._peg_._3872) or 1423804_._3_._peg_._2662.
- H2O + Gly-Tyr <-> Glycine + L-Tyrosine in the cytosol. Gly-Try aminopeptidase (EC 3.4.11.2), encoded by (1423804_._3_._peg_._2497 or 1423804_._3_._peg_._3872) or 1423804_._3_._peg_._2662.
- H2O + Gly-Gln <-> Glycine + L-Glutamine in the cytosol. aminopeptidase (EC 3.4.13.18), encoded by (1423804_._3_._peg_._2497 or 1423804_._3_._peg_._3872) or 1423804_._3_._peg_._2662.
- H2O + Gly-Cys <-> Glycine + L-Cysteine in the cytosol. Gly-Cys aminopeptidase (EC 3.4.11.2), encoded by (1423804_._3_._peg_._2497 or 1423804_._3_._peg_._3872) or 1423804_._3_._peg_._2662.
- H2O + gly-glu-L <-> L-Glutamate + Glycine in the cytosol. methionyl aminopeptidase, encoded by (1423804_._3_._peg_._2497 or 1423804_._3_._peg_._3872) or 1423804_._3_._peg_._2662.
- ATP + L-Glutamate + 10-Formyltetrahydrofolate -> ADP + Phosphate + H+ + 10-Formyl-THF-L-glutamate in the cytosol. 10-Formyltetrahydrofolate:L-glutamate ligase (ADP-forming) (EC 6.3.2.12, 6.3.2.17), encoded by 1423804_._3_._peg_._2302 and 1423804_._3_._peg_._2302.
- H2O + ala-L-glu-L <-> L-Glutamate + L-Alanine in the cytosol. methionyl aminopeptidase, encoded by (1423804_._3_._peg_._2497 or 1423804_._3_._peg_._3872) or 1423804_._3_._peg_._2662.
- 2-Oxoglutarate + 4-Hydroxy-L-glutamate <-> L-Glutamate + 4-Hydroxy-2-oxoglutarate in the cytosol. 4-Hydroxy-L-glutamate:2-oxoglutarate aminotransferase (EC 2.6.1.23), encoded by 1423804_._3_._peg_._1447 or 1423804_._3_._peg_._1694 or 1423804_._3_._peg_._1996 or 1423804_._3_._peg_._2171 or 1423804_._3_._peg_._2172 or 1423804_._3_._peg_._2448 or 1423804_._3_._peg_._375 or 1423804_._3_._peg_._4035 or 1423804_._3_._peg_._92.
- ATP + L-Glutamate + H+ <-> ADP + L-Glutamyl 1-phosphate in the cytosol. ATP:L-glutamate 1-phosphotransferase (EC 2.7.2.13), encoded by 1423804_._3_._peg_._3401 or 1423804_._3_._peg_._3402.
- 41.2914 ATP + 0.00793966 NAD + 0.00793966 NADP + 0.00793966 CoA + 0.00793966 FAD + 0.00793966 Pyridoxal phosphate + 0.00793966 S-Adenosyl-L-methionine + 0.261005 L-Glutamate + 0.00793966 Heme + 0.00793966 Mn2+ + 0.409331 Glycine + 0.00793966 Zn2+ + 0.267561 L-Alanine + 0.0424026 GTP + 0.323695 L-Lysine + 0.148326 L-Aspartate + 0.00793966 GSH + 0.00793966 Sulfate + 0.193398 L-Arginine + 0.0261242 CTP + 0.261005 L-Glutamine + 0.216753 L-Serine + 0.00793966 TPP + 0.00793966 Cu2+ + 0.113498 L-Methionine + 0.0282247 UTP + 0.00793966 Ca2+ + 0.0544956 L-Tryptophan + 0.176189 L-Phenylalanine + 41.257 H+ + 0.11104 L-Tyrosine + 0.056954 L-Cysteine + 0.00793966 Tetrahydrofolate + 0.00793966 Cl- + 0.34746 L-Leucine + 0.0142541 dATP + 0.00793966 Putrescine + 0.0819482 L-Histidine + 0.161028 L-Proline + 0.148326 L-Asparagine + 0.00793966 Co2+ + 0.307716 L-Valine + 0.186842 L-Threonine + 0.00793966 Calomide + 0.00793966 10-Formyltetrahydrofolate + 0.00793966 K+ + 0.00793966 Riboflavin + 0.0126201 dGTP + 0.00793966 Mg + 0.00793966 Spermidine + 0.270429 L-Isoleucine + 0.00793966 5-Methyltetrahydrofolate + 0.0126201 dCTP + 0.0142541 TTP + 0.00793966 Siroheme + 0.00180606 Bactoprenyl diphosphate + 0.00793966 Fe2+ + 0.00793966 fe3 + 0.00180606 tcam + 0.00793966 ACP + 0.00793966 2-Demethylmenaquinone 8 + 0.00793966 Menaquinone 8 + 0.00858713 phosphatidylethanolamine dioctadecanoyl + 0.00858713 Phosphatidylglycerol dioctadecanoyl + 0.00793966 Ubiquinone-8 + 0.00180606 Peptidoglycan polymer (n subunits) + 0.00180606 glycerol teichoic acid (n=45), linked, unsubstituted + 0.00180606 glycerol teichoic acid (n=45), linked, D-ala substituted + 0.00180606 glycerol teichoic acid (n=45), linked, glucose substituted + 0.00858713 Diisoheptadecanoylphosphatidylethanolamine + 0.00858713 Dianteisoheptadecanoylphosphatidylethanolamine + 0.00858713 Diisoheptadecanoylphosphatidylglycerol + 0.00858713 Dianteisoheptadecanoylphosphatidylglycerol + 0.00180606 Stearoyllipoteichoic acid (n=24), linked, unsubstituted + 0.00180606 Isoheptadecanoyllipoteichoic acid (n=24), linked, unsubstituted + 0.00180606 Anteisoheptadecanoyllipoteichoic acid (n=24), linked, unsubstituted + 0.00180606 Stearoyllipoteichoic acid (n=24), linked, glucose substituted + 0.00180606 Isoheptadecanoyllipoteichoic acid (n=24), linked, glucose substituted + 0.00180606 Anteisoheptadecanoyllipoteichoic acid (n=24), linked, glucose substituted + 0.00180606 Stearoyllipoteichoic acid (n=24), linked, N-acetyl-D-glucosamine + 0.00180606 Isoheptadecanoyllipoteichoic acid (n=24), linked, N-acetyl-D-glucosamine + 0.00180606 Anteisoheptadecanoyllipoteichoic acid (n=24), linked, N-acetyl-D-glucosamine + 0.00180606 Stearoyllipoteichoic acid (n=24), linked, D-alanine substituted + 0.00180606 Isoheptadecanoyllipoteichoic acid (n=24), linked, D-alanine substituted + 0.00180606 Anteisoheptadecanoyllipoteichoic acid (n=24), linked, D-alanine substituted + 0.00858713 Stearoylcardiolipin (B. subtilis) + 0.00858713 Isoheptadecanoylcardiolipin (B. subtilis) + 0.00858713 Anteisoheptadecanoylcardiolipin (B. subtilis) + Protein biosynthesis + DNA replication + RNA transcription -> 45.354 H2O + 41.257 ADP + 41.2491 Phosphate + 0.184895 PPi + 0.00793966 Dimethylbenzimidazole + 0.00793966 Cobinamide + Biomass + 0.00793966 apo-ACP + 0.00722423 Peptidoglycan polymer (n-1 subunits) in the cytosol. GramPositiveBiomass auto biomass, no gene assigned.
- Prenol-45n teichoic acid-glucose substituted + Peptidoglycan polymer (n-1 subunits) <-> H+ + Undecaprenylphosphate + glycerol teichoic acid (n=45), linked, glucose substituted in the cytosol. Teichoic acid (glucose substituted) export (EC 3.6.3.40), encoded by (1423804_._3_._peg_._4050 or 1423804_._3_._peg_._4051) and 1423804_._3_._peg_._409.
- Prenol-45n teichoic acid + Peptidoglycan polymer (n-1 subunits) <-> H+ + Undecaprenylphosphate + glycerol teichoic acid (n=45), linked, unsubstituted in the cytosol. Teichoic acid (unsubstituted) export (EC 3.6.3.40), encoded by (1423804_._3_._peg_._4050 or 1423804_._3_._peg_._4051) and 1423804_._3_._peg_._409.
- Prenol-45n teichoic acid-alanine substituted + Peptidoglycan polymer (n-1 subunits) <-> H+ + Undecaprenylphosphate + glycerol teichoic acid (n=45), linked, D-ala substituted in the cytosol. Teichoic acid (D-alanine substituted) export (EC 3.6.3.40), encoded by (1423804_._3_._peg_._4050 or 1423804_._3_._peg_._4051) and 1423804_._3_._peg_._409.
- Undecaprenyl-diphospho-N-acetylmuramoyl--N-acetylglucosamine-L-ala-D-glu-meso-2-6-diaminopimeloyl-D-ala-D-ala + Peptidoglycan polymer (n-1 subunits) <-> Bactoprenyl diphosphate + Peptidoglycan polymer (n subunits) in the cytosol. Peptidoglycan subunit synthesis, encoded by 1423804_._3_._peg_._1079 or 1423804_._3_._peg_._1080 or 1423804_._3_._peg_._4185 or 1423804_._3_._peg_._4186.
- H2O + ala-L-Thr-L <-> L-Alanine + L-Threonine in the cytosol. methionyl aminopeptidase, encoded by (1423804_._3_._peg_._2497 or 1423804_._3_._peg_._3872) or 1423804_._3_._peg_._2662.
- H2O + Ala-Gln <-> L-Alanine + L-Glutamine in the cytosol. aminopeptidase (EC 3.4.13.18), encoded by (1423804_._3_._peg_._2497 or 1423804_._3_._peg_._3872) or 1423804_._3_._peg_._2662.
- H2O + ala-L-asp-L <-> L-Alanine + L-Aspartate in the cytosol. aminopeptidase (EC 3.4.13.18), encoded by (1423804_._3_._peg_._2497 or 1423804_._3_._peg_._3872) or 1423804_._3_._peg_._2662.
- H2O + Ala-His <-> L-Alanine + L-Histidine in the cytosol. aminopeptidase (EC 3.4.13.18), encoded by (1423804_._3_._peg_._2497 or 1423804_._3_._peg_._3872) or 1423804_._3_._peg_._2662.
- H2O + H+ + met-L-ala-L <-> L-Alanine + L-Methionine in the cytosol. methionyl aminopeptidase, encoded by (1423804_._3_._peg_._2497 or 1423804_._3_._peg_._3872) or 1423804_._3_._peg_._2662.
- H2O + Gly-Met <-> Glycine + L-Methionine in the cytosol. aminopeptidase (EC 3.4.13.18), encoded by (1423804_._3_._peg_._2497 or 1423804_._3_._peg_._3872) or 1423804_._3_._peg_._2662.
- H2O + Gly-Leu <-> Glycine + L-Leucine in the cytosol. Gly-Leu aminopeptidase (EC 3.4.11.2), encoded by (1423804_._3_._peg_._2497 or 1423804_._3_._peg_._3872) or 1423804_._3_._peg_._2662.
- H2O + Glycodeoxycholate <-> Glycine + Deoxycholate in the cytosol. Glycodeoxycholate amidohydrolase (EC 3.5.1.24), encoded by 1423804_._3_._peg_._3440 or 1423804_._3_._peg_._397.
- H2O + gly-asn-L <-> Glycine + L-Asparagine in the cytosol. methionyl aminopeptidase, encoded by (1423804_._3_._peg_._2497 or 1423804_._3_._peg_._3872) or 1423804_._3_._peg_._2662.
- H2O + Taurodeoxycholate <-> Taurine + Deoxycholate in the cytosol. Taurodeoxycholate amidohydrolase (EC 3.5.1.24), encoded by 1423804_._3_._peg_._3440 or 1423804_._3_._peg_._397.
- H2O + 2 NAD + L-Histidinol <-> 2 NADH + 3 H+ + L-Histidine in the cytosol. L-Histidinol:NAD+ oxidoreductase (EC 1.1.1.23), encoded by 1423804_._3_._peg_._3183 or 1423804_._3_._peg_._3184.
- ATP + L-Tyrosine + L-Cysteine + 1-deoxy-D-xylulose5-phosphate -> H2O + CO2 + PPi + AMP + L-Alanine + 2 H+ + 4-Methyl-5--2-phosphoethyl-thiazole + 4-Hydroxy-benzylalcohol in the cytosol. thiazole phosphate synthesis, encoded by 1423804_._3_._peg_._2901.
- Succinate + H+ + Cystathionine <-> L-Cysteine + O-Succinyl-L-homoserine in the cytosol. O-Succinyl-L-homoserine succinate-lyase (adding cysteine) (EC 2.5.1.48), encoded by 1423804_._3_._peg_._1511.
- H2O + O-Acylcarnitine <-> Carboxylic acid + H+ + Carnitine in the cytosol. O-Acylcarnitine acylhydrolase (EC 3.1.1.28), encoded by 1423804_._3_._peg_._3744.
- H2O + Acyl-CoA <-> CoA + Carboxylic acid + 2 H+ in the cytosol. Acyl-CoA hydrolase (EC 3.1.2.18, 3.1.2.19, 3.1.2.20), encoded by 1423804_._3_._peg_._1558.
- H2O + Amide <-> NH3 + Carboxylic acid in the cytosol. rxn07056 (EC 3.5.1.1, 3.5.1.12, 3.5.1.19), encoded by 1423804_._3_._peg_._890.
- ATP + CoA + fa6 -> PPi + AMP + fa6coa in the cytosol. FACOAL160(ISO) (EC 6.2.1.3), encoded by 1423804_._3_._peg_._2097 or 1423804_._3_._peg_._2098.
- CoA + 2 H+ + 14-methyl-pentadecanoyl-ACP <-> fa6coa + ACP in the cytosol. 14-methyl-pentadecanoyl-ACP:[acyl-carrier-protein] transferase (EC 2.3.1.0), encoded by 1423804_._3_._peg_._2650.
- CoA + Myristoyl-ACP <-> Myristoyl-CoA + ACP in the cytosol. [Acyl-carrier-protein] acetyltransferase, encoded by 1423804_._3_._peg_._2650.
- CoA + H+ + Octodecanoyl-ACP <-> strcoa + ACP in the cytosol. stearyl-ACP:[acyl-carrier-protein] transferase (EC 2.3.1.3), encoded by 1423804_._3_._peg_._2650.
- CoA + 2 H+ + 13-methyl-tetra-decanoyl-ACP <-> fa3coa + ACP in the cytosol. 13-methyl-tetra-decanoyl-ACP:[acyl-carrier-protein] transferase (EC 2.3.1.0), encoded by 1423804_._3_._peg_._2650.
- 2-Methylbutyryl-CoA + ACP <-> CoA + H+ + 2-methylbutyryl-ACP in the cytosol. 2-methylbutanoyl-CoA:[acyl-carrier-protein] transferase (EC 2.3.1.0), encoded by 1423804_._3_._peg_._2650.
- Malonyl-acyl-carrierprotein- + 2-methylbutyryl-ACP -> CO2 + ACP + 4-methyl-3-oxo-hexanoyl-ACP in the cytosol. 4-methyl-3-oxo-hexanoyl-ACP:malonyl-[acyl-carrier-protein] C-acyltransferase (decarboxylating) (EC 2.3.1.0), encoded by 1423804_._3_._peg_._2647 and 1423804_._3_._peg_._2652.
- Isobutyryl-CoA + ACP <-> CoA + H+ + isobutyryl-ACP in the cytosol. 2-methylpropionyl-CoA:[acyl-carrier-protein] transferase (EC 2.3.1.0), encoded by 1423804_._3_._peg_._2650.
- Malonyl-acyl-carrierprotein- + isobutyryl-ACP -> CO2 + ACP + 4-methyl-3-oxo-pentanoyl-ACP in the cytosol. 2-methylpropionyl-ACP:malonyl-[acyl-carrier-protein] C-acyltransferase (decarboxylating) (EC 2.3.1.0), encoded by 1423804_._3_._peg_._2647 and 1423804_._3_._peg_._2652.
- CoA + 2 H+ + 14-methyl-hexa-decanoyl-ACP <-> fa12coa + ACP in the cytosol. 14-methyl-hexa-decanoyl-ACP:[acyl-carrier-protein] transferase (EC 2.3.1.0), encoded by 1423804_._3_._peg_._2650.
- Glycerol-3-phosphate + fa12coa -> CoA + 1-anteisoheptadecanoyl-sn-glycerol 3-phosphate in the cytosol. anteisoheptadecanoyl-glycerol-3-phosphate O-acyltransferase (EC 2.3.1.15), no gene assigned.
- fa12coa + 1-anteisoheptadecanoyl-sn-glycerol 3-phosphate -> CoA + H+ + 1,2-dianteisoheptadecanoyl-sn-glycerol 3-phosphate in the cytosol. anteisoheptadecanoyl-1-acylglycerol-3-phosphate O-acyltransferase (EC 2.3.1.51), no gene assigned.
- ATP + 1,2-Dianteisoheptadecanoyl-sn-glycerol <-> ADP + 1,2-dianteisoheptadecanoyl-sn-glycerol 3-phosphate in the cytosol. anteisoheptadecanoyl-Diacylglycerol kinase (EC 2.7.1.107), encoded by 1423804_._3_._peg_._444.
- CTP + 1,2-dianteisoheptadecanoyl-sn-glycerol 3-phosphate <-> PPi + H+ + CDP-1,2-dianteisoheptadecanoylglycerol in the cytosol. anteisoheptadecanoyl-phosphatidate cytidylyltransferase (EC 2.7.7.41), encoded by 1423804_._3_._peg_._787.
- Glycerol-3-phosphate + CDP-1,2-dianteisoheptadecanoylglycerol <-> CMP + Dianteisoheptadecanoylphosphatidylglycerophosphate in the cytosol. anteisoheptadecanoyl-CDPdiacylglycerol:sn-glycerol-3-phosphate 3-phosphatidyltransferase (EC 2.7.8.5), encoded by 1423804_._3_._peg_._2320 or 1423804_._3_._peg_._2321.
- H2O + Dianteisoheptadecanoylphosphatidylglycerophosphate -> Phosphate + H+ + Dianteisoheptadecanoylphosphatidylglycerol in the cytosol. anteisoheptadecanoyl-Phosphatidylglycerophosphate phosphohydrolase (EC 3.1.3.27), no gene assigned.
- 2 Dianteisoheptadecanoylphosphatidylglycerol -> Glycerol + Anteisoheptadecanoylcardiolipin (B. subtilis) in the cytosol. anteisoheptadecanoyl-cardiolipin synthase, no gene assigned.
- H2O + Glycerophosphoglycerol <-> H+ + Glycerol-3-phosphate + Glycerol in the cytosol. Glycerophosphodiester phosphodiesterase (Glycerophosphoglycerol) (EC 3.1.4.46), encoded by 1423804_._3_._peg_._2073 or 1423804_._3_._peg_._4093.
- Glycerol-3-phosphate + CDP-1,2-diisopentadecanoylglycerol <-> CMP + Diisopentadecanoylphosphatidylglycerophosphate in the cytosol. isopentadecanoyl-CDPdiacylglycerol:sn-glycerol-3-phosphate 3-phosphatidyltransferase (EC 2.7.8.5), encoded by 1423804_._3_._peg_._2320 or 1423804_._3_._peg_._2321.
- Glycerol-3-phosphate + CDP-1,2-dianteisopentadecanoylglycerol <-> CMP + Dianteisopentadecanoylphosphatidylglycerophosphate in the cytosol. anteisopentadecanoyl-CDPdiacylglycerol:sn-glycerol-3-phosphate 3-phosphatidyltransferase (EC 2.7.8.5), encoded by 1423804_._3_._peg_._2320 or 1423804_._3_._peg_._2321.
- Glycerol-3-phosphate + CDP-1,2-dihexadecanoylglycerol <-> CMP + Phosphatidylglycerophosphate dihexadecanoyl in the cytosol. Phosphatidylglycerol synthase (n-C16:0) (EC 2.7.8.5), encoded by 1423804_._3_._peg_._2320 or 1423804_._3_._peg_._2321.
- Glycerol-3-phosphate + CDP-1,2-dioctadec-11-enoylglycerol <-> CMP + Phosphatidylglycerophosphate dioctadec-11-enoyl in the cytosol. Phosphatidylglycerol synthase (n-C18:1) (EC 2.7.8.5), encoded by 1423804_._3_._peg_._2320 or 1423804_._3_._peg_._2321.
- Glycerol-3-phosphate + CDP-1,2-diisohexadecanoylglycerol <-> CMP + Diisohexadecanoylphosphatidylglycerophosphate in the cytosol. isohexadecanoyl-CDPdiacylglycerol:sn-glycerol-3-phosphate 3-phosphatidyltransferase (EC 2.7.8.5), encoded by 1423804_._3_._peg_._2320 or 1423804_._3_._peg_._2321.
- Glycerol-3-phosphate + CDP-1,2-dioctadecanoylglycerol <-> CMP + Phosphatidylglycerophosphate dioctadecanoyl in the cytosol. Phosphatidylglycerol synthase (n-C18:0) (EC 2.7.8.5), encoded by 1423804_._3_._peg_._2320 or 1423804_._3_._peg_._2321.
- Glycerol-3-phosphate + CDP-1,2-ditetradec-7-enoylglycerol <-> CMP + Phosphatidylglycerophosphate ditetradec-7-enoyl in the cytosol. Phosphatidylglycerol synthase (n-C14:1) (EC 2.7.8.5), encoded by 1423804_._3_._peg_._2320 or 1423804_._3_._peg_._2321.
- Glycerol-3-phosphate + CDP-1,2-ditetradecanoylglycerol <-> CMP + Phosphatidylglycerophosphate ditetradecanoyl in the cytosol. Phosphatidylglycerol synthase (n-C14:0) (EC 2.7.8.5), encoded by 1423804_._3_._peg_._2320 or 1423804_._3_._peg_._2321.
- Glycerol-3-phosphate + CDP-1,2-diisoheptadecanoylglycerol <-> CMP + Diisoheptadecanoylphosphatidylglycerophosphate in the cytosol. isoheptadecanoyl-CDPdiacylglycerol:sn-glycerol-3-phosphate 3-phosphatidyltransferase (EC 2.7.8.5), encoded by 1423804_._3_._peg_._2320 or 1423804_._3_._peg_._2321.
- H2O + Diisoheptadecanoylphosphatidylglycerophosphate -> Phosphate + H+ + Diisoheptadecanoylphosphatidylglycerol in the cytosol. isoheptadecanoyl-Phosphatidylglycerophosphate phosphohydrolase (EC 3.1.3.27), no gene assigned.
- 2 Diisoheptadecanoylphosphatidylglycerol -> Glycerol + Isoheptadecanoylcardiolipin (B. subtilis) in the cytosol. isoheptadecanoyl-cardiolipin synthase, no gene assigned.
- Glycerol-3-phosphate + CDP-1,2-diisotetradecanoylglycerol <-> CMP + Diisotetradecanoylphosphatidylglycerophosphate in the cytosol. isotetradecanoyl-CDPdiacylglycerol:sn-glycerol-3-phosphate 3-phosphatidyltransferase (EC 2.7.8.5), encoded by 1423804_._3_._peg_._2320 or 1423804_._3_._peg_._2321.
- Glycerol-3-phosphate + CDP-1,2-didodecanoylglycerol <-> CMP + Phosphatidylglycerophosphate didodecanoyl in the cytosol. Phosphatidylglycerol synthase (n-C12:0) (EC 2.7.8.5), encoded by 1423804_._3_._peg_._2320 or 1423804_._3_._peg_._2321.
- Glycerol-3-phosphate + CDP-1,2-dihexadec-9-enoylglycerol <-> CMP + Phosphatidylglycerophosphate dihexadec-9-enoyl in the cytosol. Phosphatidylglycerol synthase (n-C16:1) (EC 2.7.8.5), encoded by 1423804_._3_._peg_._2320 or 1423804_._3_._peg_._2321.
- Glycerol-3-phosphate + fa11coa -> CoA + 1-isoheptadecanoyl-sn-glycerol 3-phosphate in the cytosol. isoheptadecanoyl-glycerol-3-phosphate O-acyltransferase (EC 2.3.1.15), no gene assigned.
- fa11coa + 1-isoheptadecanoyl-sn-glycerol 3-phosphate -> CoA + H+ + 1,2-diisoheptadecanoyl-sn-glycerol 3-phosphate in the cytosol. isoheptadecanoyl-1-acylglycerol-3-phosphate O-acyltransferase (EC 2.3.1.51), no gene assigned.
- ATP + 1,2-Diisoheptadecanoyl-sn-glycerol <-> ADP + 1,2-diisoheptadecanoyl-sn-glycerol 3-phosphate in the cytosol. isoheptadecanoyl-Diacylglycerol kinase (EC 2.7.1.107), encoded by 1423804_._3_._peg_._444.
- CTP + 1,2-diisoheptadecanoyl-sn-glycerol 3-phosphate <-> PPi + H+ + CDP-1,2-diisoheptadecanoylglycerol in the cytosol. isoheptadecanoyl-phosphatidate cytidylyltransferase (EC 2.7.7.41), encoded by 1423804_._3_._peg_._787.
- L-Serine + CDP-1,2-diisoheptadecanoylglycerol -> CMP + 2 H+ + Diisoheptadecanoylphosphatidylserine in the cytosol. isoheptadecanoyl-CDPdiacylglycerol-serine O-phosphatidyltransferase (EC 2.7.8.8), no gene assigned.
- 2 H+ + Diisoheptadecanoylphosphatidylserine -> CO2 + Diisoheptadecanoylphosphatidylethanolamine in the cytosol. isoheptadecanoyl-phosphatidylserine decarboxylase (EC 4.1.1.65), no gene assigned.
- 2 H+ + Glycerol-3-phosphate + ocdca -> H2O + 2-octadecanoyl-sn-glycerol 3-phosphate in the cytosol. Lysophospholipase L2 (2-acylglycerophosphotidate, n-C18:0) (EC 3.1.1.5), no gene assigned.
- H+ + ocdca + 2-octadecanoyl-sn-glycerol 3-phosphate -> H2O + 1,2-dioctadecanoyl-sn-glycerol 3-phosphate in the cytosol. Phospholipase A1 (phosphatidate, n-C18:0) (periplasm) (EC 3.1.1.32), no gene assigned.
- CTP + 1,2-dioctadecanoyl-sn-glycerol 3-phosphate <-> PPi + H+ + CDP-1,2-dioctadecanoylglycerol in the cytosol. CDP-diacylglycerol synthetase (n-C18:0) (EC 2.7.7.41), encoded by 1423804_._3_._peg_._787.
- ATP + 1,2-Diacyl-sn-glycerol dioctadecanoyl <-> ADP + 1,2-dioctadecanoyl-sn-glycerol 3-phosphate in the cytosol. diacylglycerol kinase (n-C18:0) (EC 2.7.1.107), encoded by 1423804_._3_._peg_._444.
- L-Serine + CDP-1,2-dianteisoheptadecanoylglycerol -> CMP + 2 H+ + Dianteisoheptadecanoylphosphatidylserine in the cytosol. anteisoheptadecanoyl-CDPdiacylglycerol-serine O-phosphatidyltransferase (EC 2.7.8.8), no gene assigned.
- 2 H+ + Dianteisoheptadecanoylphosphatidylserine -> CO2 + Dianteisoheptadecanoylphosphatidylethanolamine in the cytosol. anteisoheptadecanoyl-phosphatidylserine decarboxylase (EC 4.1.1.65), no gene assigned.
- CoA + 2 H+ + 12-methyl-tetra-decanoyl-ACP <-> fa4coa + ACP in the cytosol. 12-methyl-tetra-decanoyl-ACP:[acyl-carrier-protein] transferase (EC 2.3.1.0), encoded by 1423804_._3_._peg_._2650.
- CoA + 2 H+ + 12-methyl-tridecanoyl-ACP <-> fa1coa + ACP in the cytosol. 12-methyl-tridecanoyl-ACP:[acyl-carrier-protein] transferase (EC 2.3.1.0), encoded by 1423804_._3_._peg_._2650.
- CoA + 2 H+ + 15-methyl-hexa-decanoyl-ACP <-> fa11coa + ACP in the cytosol. 15-methyl-hexa-decanoyl-ACP:[acyl-carrier-protein] transferase (EC 2.3.1.0), encoded by 1423804_._3_._peg_._2650.
- Isovaleryl-CoA + ACP <-> CoA + H+ + isovaleryl-ACP in the cytosol. 3-methylbutanoyl-CoA:[acyl-carrier-protein] transferase (EC 2.3.1.0), encoded by 1423804_._3_._peg_._2650.
- Malonyl-acyl-carrierprotein- + isovaleryl-ACP -> CO2 + ACP + 5-methyl-3-oxo-hexanoyl-ACP in the cytosol. 3-methylbutanoyl-ACP:malonyl-[acyl-carrier-protein] C-acyltransferase (decarboxylating) (EC 2.3.1.0), encoded by 1423804_._3_._peg_._2647 and 1423804_._3_._peg_._2652.
- NADPH + H+ + 5-methyl-3-oxo-hexanoyl-ACP -> NADP + 5-methyl-3-hydroxy-hexanoyl-ACP in the cytosol. 5-methyl-3-oxo-hexanoyl-ACP:NADP+ oxidoreductase (EC 1.1.1.0), no gene assigned.
- 5-methyl-3-hydroxy-hexanoyl-ACP -> H2O + 5-methyl-trans-hex-2-enoyl-ACP in the cytosol. 5-methyl-3-hydroxy-hexanoyl-ACP hydro-lyase (EC 4.2.1.0), no gene assigned.
- NADH + H+ + 5-methyl-trans-hex-2-enoyl-ACP -> NAD + 5-methyl-hexanoyl-ACP in the cytosol. 5-methyl-trans-hex-2-enoyl-ACP:NAD+ oxidoreductase (A-specific) (EC 1.3.1.0), encoded by 1423804_._3_._peg_._3413.
- Malonyl-acyl-carrierprotein- + 5-methyl-hexanoyl-ACP -> CO2 + ACP + 7-methyl-3-oxo-octanoyl-ACP in the cytosol. 5-methyl-hexanoyl-ACP:malonyl-[acyl-carrier-protein] C-acyltransferase (decarboxylating) (EC 2.3.1.0), encoded by 1423804_._3_._peg_._2647 and 1423804_._3_._peg_._2652.
- NADPH + H+ + 7-methyl-3-oxo-octanoyl-ACP -> NADP + 7-methyl-3-hydroxy-octanoyl-ACP in the cytosol. 7-methyl-3-oxo-octanoyl-ACP:NADP+ oxidoreductase (EC 1.1.1.0), no gene assigned.
- 7-methyl-3-hydroxy-octanoyl-ACP -> H2O + 7-methyl-trans-oct-2-enoyl-ACP in the cytosol. 7-methyl-3-hydroxy-octanoyl-ACP hydro-lyase (EC 4.2.1.0), no gene assigned.
- NADH + H+ + 7-methyl-trans-oct-2-enoyl-ACP -> NAD + 7-methyl-octanoyl-ACP in the cytosol. 7-methyl-trans-oct-2-enoyl-ACP:NAD+ oxidoreductase (A-specific) (EC 1.3.1.0), encoded by 1423804_._3_._peg_._3413.
- Malonyl-acyl-carrierprotein- + 7-methyl-octanoyl-ACP -> CO2 + ACP + 9-methyl-3-oxo-decanoyl-ACP in the cytosol. 7-methyl-octanoyl-ACP:malonyl-[acyl-carrier-protein] C-acyltransferase (decarboxylating) (EC 2.3.1.0), encoded by 1423804_._3_._peg_._2647 and 1423804_._3_._peg_._2652.
- NADPH + H+ + 9-methyl-3-oxo-decanoyl-ACP -> NADP + 9-methyl-3-hydroxy-decanoyl-ACP in the cytosol. 9-methyl-3-oxo-decanoyl-ACP:NADP+ oxidoreductase (EC 1.1.1.0), no gene assigned.
- 9-methyl-3-hydroxy-decanoyl-ACP -> H2O + 9-methyl-trans-dec-2-enoyl-ACP in the cytosol. 9-methyl-3-hydroxy-decanoyl-ACP hydro-lyase (EC 4.2.1.0), no gene assigned.
- NADH + H+ + 9-methyl-trans-dec-2-enoyl-ACP -> NAD + 9-methyl-decanoyl-ACP in the cytosol. 9-methyl-trans-dec-2-enoyl-ACP:NAD+ oxidoreductase (A-specific) (EC 1.3.1.0), encoded by 1423804_._3_._peg_._3413.
- Malonyl-acyl-carrierprotein- + 9-methyl-decanoyl-ACP -> CO2 + ACP + 11-methyl-3-oxo-dodecanoyl-ACP in the cytosol. 9-methyl-decanoyl-ACP:malonyl-[acyl-carrier-protein] C-acyltransferase (decarboxylating) (EC 2.3.1.0), encoded by 1423804_._3_._peg_._2647 and 1423804_._3_._peg_._2652.
- NADPH + H+ + 11-methyl-3-oxo-dodecanoyl-ACP -> NADP + 11-methyl-3-hydroxy-dodecanoyl-ACP in the cytosol. 11-methyl-3-oxo-dodecanoyl-ACP:NADP+ oxidoreductase (EC 1.1.1.0), no gene assigned.
- 11-methyl-3-hydroxy-dodecanoyl-ACP -> H2O + 11-methyl-trans-dodec-2-enoyl-ACP in the cytosol. 11-methyl-3-hydroxy-dodecanoyl-ACP hydro-lyase (EC 4.2.1.0), no gene assigned.
- NADH + H+ + 11-methyl-trans-dodec-2-enoyl-ACP -> NAD + 11-methyl-dodecanoyl-ACP in the cytosol. 11-methyl-trans-dodec-2-enoyl-ACP:NAD+ oxidoreductase (A-specific) (EC 1.3.1.0), encoded by 1423804_._3_._peg_._3413.
- Malonyl-acyl-carrierprotein- + 11-methyl-dodecanoyl-ACP -> CO2 + ACP + 13-methyl-3-oxo-tetra-decanoyl-ACP in the cytosol. 11-methyl-dodecanoyl-ACP:malonyl-[acyl-carrier-protein] C-acyltransferase (decarboxylating) (EC 2.3.1.0), encoded by 1423804_._3_._peg_._2647 and 1423804_._3_._peg_._2652.
- NADPH + H+ + 13-methyl-3-oxo-tetra-decanoyl-ACP -> NADP + 13-methyl-3-hydroxy-tetra-decanoyl-ACP in the cytosol. 13-methyl-3-oxo-tetra-decanoyl-ACP:NADP+ oxidoreductase (EC 1.1.1.0), no gene assigned.
- 13-methyl-3-hydroxy-tetra-decanoyl-ACP -> H2O + 13-methyl-trans-tetra-dec-2-enoyl-ACP in the cytosol. 13-methyl-3-hydroxy-tetra-decanoyl-ACP hydro-lyase (EC 4.2.1.0), no gene assigned.
- NADH + H+ + 13-methyl-trans-tetra-dec-2-enoyl-ACP -> NAD + 13-methyl-tetra-decanoyl-ACP in the cytosol. 13-methyl-trans-tetra-dec-2-enoyl-ACP:NAD+ oxidoreductase (A-specific) (EC 1.3.1.0), encoded by 1423804_._3_._peg_._3413.
- Malonyl-acyl-carrierprotein- + 13-methyl-tetra-decanoyl-ACP -> CO2 + ACP + 15-methyl-3-oxo-hexa-decanoyl-ACP in the cytosol. 13-methyl-tetra-decanoyl-ACP:malonyl-[acyl-carrier-protein] C-acyltransferase (decarboxylating) (EC 2.3.1.0), encoded by 1423804_._3_._peg_._2647 and 1423804_._3_._peg_._2652.
- NADPH + H+ + 15-methyl-3-oxo-hexa-decanoyl-ACP -> NADP + 15-methyl-3-hydroxy-hexa-decanoyl-ACP in the cytosol. 15-methyl-3-oxo-hexa-decanoyl-ACP:NADP+ oxidoreductase (EC 1.1.1.0), no gene assigned.
- 15-methyl-3-hydroxy-hexa-decanoyl-ACP -> H2O + 15-methyl-trans-hexa-dec-2-enoyl-ACP in the cytosol. 15-methyl-3-hydroxy-hexa-decanoyl-ACP hydro-lyase (EC 4.2.1.0), no gene assigned.
- NADH + H+ + 15-methyl-trans-hexa-dec-2-enoyl-ACP -> NAD + 15-methyl-hexa-decanoyl-ACP in the cytosol. 15-methyl-trans-hexa-dec-2-enoyl-ACP:NAD+ oxidoreductase (A-specific) (EC 1.3.1.0), encoded by 1423804_._3_._peg_._3413.
- NADPH + H+ + 4-methyl-3-oxo-hexanoyl-ACP -> NADP + 4-methyl-3-hydroxy-hexanoyl-ACP in the cytosol. 4-methyl-3-oxo-hexanoyl-ACP:NADP+ oxidoreductase (EC 1.1.1.0), no gene assigned.
- 4-methyl-3-hydroxy-hexanoyl-ACP -> H2O + 4-methyl-trans-hex-2-enoyl-ACP in the cytosol. 4-methyl-3-hydroxy-hexanoyl-ACP hydro-lyase (EC 4.2.1.0), no gene assigned.
- NADH + H+ + 4-methyl-trans-hex-2-enoyl-ACP -> NAD + 4-methyl-hexanoyl-ACP in the cytosol. 4-methyl-trans-hex-2-enoyl-ACP:NAD+ oxidoreductase (A-specific) (EC 1.3.1.0), encoded by 1423804_._3_._peg_._3413.
- Malonyl-acyl-carrierprotein- + 4-methyl-hexanoyl-ACP -> CO2 + ACP + 6-methyl-3-oxo-octanoyl-ACP in the cytosol. 4-methyl-hexanoyl-ACP:malonyl-[acyl-carrier-protein] C-acyltransferase (decarboxylating) (EC 2.3.1.0), encoded by 1423804_._3_._peg_._2647 and 1423804_._3_._peg_._2652.
- NADPH + H+ + 6-methyl-3-oxo-octanoyl-ACP -> NADP + 6-methyl-3-hydroxy-octanoyl-ACP in the cytosol. 6-methyl-3-oxo-octanoyl-ACP:NADP+ oxidoreductase (EC 1.1.1.0), no gene assigned.
- 6-methyl-3-hydroxy-octanoyl-ACP -> H2O + 6-methyl-trans-oct-2-enoyl-ACP in the cytosol. 6-methyl-3-hydroxy-octanoyl-ACP hydro-lyase (EC 4.2.1.0), no gene assigned.
- NADH + H+ + 6-methyl-trans-oct-2-enoyl-ACP -> NAD + 6-methyl-octanoyl-ACP in the cytosol. 6-methyl-trans-oct-2-enoyl-ACP:NAD+ oxidoreductase (A-specific) (EC 1.3.1.0), encoded by 1423804_._3_._peg_._3413.
- Malonyl-acyl-carrierprotein- + 6-methyl-octanoyl-ACP -> CO2 + ACP + 8-methyl-3-oxo-decanoyl-ACP in the cytosol. 6-methyl-octanoyl-ACP:malonyl-[acyl-carrier-protein] C-acyltransferase (decarboxylating) (EC 2.3.1.0), encoded by 1423804_._3_._peg_._2647 and 1423804_._3_._peg_._2652.
- NADPH + H+ + 8-methyl-3-oxo-decanoyl-ACP -> NADP + 8-methyl-3-hydroxy-decanoyl-ACP in the cytosol. 8-methyl-3-oxo-decanoyl-ACP:NADP+ oxidoreductase (EC 1.1.1.0), no gene assigned.
- 8-methyl-3-hydroxy-decanoyl-ACP -> H2O + 8-methyl-trans-dec-2-enoyl-ACP in the cytosol. 8-methyl-3-hydroxy-decanoyl-ACP hydro-lyase (EC 4.2.1.0), no gene assigned.
- NADH + H+ + 8-methyl-trans-dec-2-enoyl-ACP -> NAD + 8-methyl-decanoyl-ACP in the cytosol. 8-methyl-trans-dec-2-enoyl-ACP:NAD+ oxidoreductase (A-specific) (EC 1.3.1.0), encoded by 1423804_._3_._peg_._3413.
- Malonyl-acyl-carrierprotein- + 8-methyl-decanoyl-ACP -> CO2 + ACP + 10-methyl-3-oxo-dodecanoyl-ACP in the cytosol. 8-methyl-decanoyl-ACP:malonyl-[acyl-carrier-protein] C-acyltransferase (decarboxylating) (EC 2.3.1.0), encoded by 1423804_._3_._peg_._2647 and 1423804_._3_._peg_._2652.
- NADPH + H+ + 10-methyl-3-oxo-dodecanoyl-ACP -> NADP + 10-methyl-3-hydroxy-dodecanoyl-ACP in the cytosol. 10-methyl-3-oxo-dodecanoyl-ACP:NADP+ oxidoreductase (EC 1.1.1.0), no gene assigned.
- 10-methyl-3-hydroxy-dodecanoyl-ACP -> H2O + 10-methyl-trans-dodec-2-enoyl-ACP in the cytosol. 10-methyl-3-hydroxy-dodecanoyl-ACP hydro-lyase (EC 4.2.1.0), no gene assigned.
- NADH + H+ + 10-methyl-trans-dodec-2-enoyl-ACP -> NAD + 10-methyl-dodecanoyl-ACP in the cytosol. 10-methyl-trans-dodec-2-enoyl-ACP:NAD+ oxidoreductase (A-specific) (EC 1.3.1.0), encoded by 1423804_._3_._peg_._3413.
- Malonyl-acyl-carrierprotein- + 10-methyl-dodecanoyl-ACP -> CO2 + ACP + 12-methyl-3-oxo-tetra-decanoyl-ACP in the cytosol. 10-methyl-dodecanoyl-ACP:malonyl-[acyl-carrier-protein] C-acyltransferase (decarboxylating) (EC 2.3.1.0), encoded by 1423804_._3_._peg_._2647 and 1423804_._3_._peg_._2652.
- NADPH + H+ + 12-methyl-3-oxo-tetra-decanoyl-ACP -> NADP + 12-methyl-3-hydroxy-tetra-decanoyl-ACP in the cytosol. 12-methyl-3-oxo-tetra-decanoyl-ACP:NADP+ oxidoreductase (EC 1.1.1.0), no gene assigned.
- 12-methyl-3-hydroxy-tetra-decanoyl-ACP -> H2O + 12-methyl-trans-tetra-dec-2-enoyl-ACP in the cytosol. 12-methyl-3-hydroxy-tetra-decanoyl-ACP hydro-lyase (EC 4.2.1.0), no gene assigned.
- NADH + H+ + 12-methyl-trans-tetra-dec-2-enoyl-ACP -> NAD + 12-methyl-tetra-decanoyl-ACP in the cytosol. 12-methyl-trans-tetra-dec-2-enoyl-ACP:NAD+ oxidoreductase (A-specific) (EC 1.3.1.0), encoded by 1423804_._3_._peg_._3413.
- Malonyl-acyl-carrierprotein- + 12-methyl-tetra-decanoyl-ACP -> CO2 + ACP + 14-methyl-3-oxo-hexa-decanoyl-ACP in the cytosol. 12-methyl-tetra-decanoyl-ACP:malonyl-[acyl-carrier-protein] C-acyltransferase (decarboxylating) (EC 2.3.1.0), encoded by 1423804_._3_._peg_._2647 and 1423804_._3_._peg_._2652.
- NADPH + H+ + 14-methyl-3-oxo-hexa-decanoyl-ACP -> NADP + 14-methyl-3-hydroxy-hexa-decanoyl-ACP in the cytosol. 14-methyl-3-oxo-hexa-decanoyl-ACP:NADP+ oxidoreductase (EC 1.1.1.0), no gene assigned.
- 14-methyl-3-hydroxy-hexa-decanoyl-ACP -> H2O + 14-methyl-trans-hexa-dec-2-enoyl-ACP in the cytosol. 14-methyl-3-hydroxy-hexa-decanoyl-ACP hydro-lyase (EC 4.2.1.0), no gene assigned.
- NADH + H+ + 14-methyl-trans-hexa-dec-2-enoyl-ACP -> NAD + 14-methyl-hexa-decanoyl-ACP in the cytosol. 14-methyl-trans-hexa-dec-2-enoyl-ACP:NAD+ oxidoreductase (A-specific) (EC 1.3.1.0), encoded by 1423804_._3_._peg_._3413.
- 24 CDPglycerol + Diglucosyl-1,2 diisohexadecanoylglycerol <-> 24 CMP + 24 H+ + Isohexadecanoyllipoteichoic acid (n=24), linked, unsubstituted in the cytosol. isohexadecanoyl-lipoteichoic acid synthesis (n=24), linked, unsubstituted (EC 2.7.8.12), encoded by 1423804_._3_._peg_._410.
- 24 ATP + 24 D-Alanine + Isohexadecanoyllipoteichoic acid (n=24), linked, unsubstituted -> 24 PPi + 24 AMP + 48 H+ + Isohexadecanoyllipoteichoic acid (n=24), linked, D-alanine substituted in the cytosol. isohexadecanoyl-lipoteichoic acid synthesis (n=24), unlinked, D-alanine substituted, encoded by 1423804_._3_._peg_._983.
- Citrate <-> Isocitrate in the cytosol. citrate hydroxymutase (EC 4.2.1.3), encoded by 1423804_._3_._peg_._2102 or 1423804_._3_._peg_._2103.
- -> DNA replication in the cytosol. DNA replication, encoded by (1423804_._3_._peg_._1127 or 1423804_._3_._peg_._4145) and (1423804_._3_._peg_._2225 or 1423804_._3_._peg_._2228) and (1423804_._3_._peg_._3110 or 1423804_._3_._peg_._3111 or 1423804_._3_._peg_._3112) and (1423804_._3_._peg_._3326 or 1423804_._3_._peg_._3327) and (1423804_._3_._peg_._3762 or 1423804_._3_._peg_._3763) and (1423804_._3_._peg_._3768 or 1423804_._3_._peg_._3769) and (1423804_._3_._peg_._391 or 1423804_._3_._peg_._392) and (1423804_._3_._peg_._393 or 1423804_._3_._peg_._394) and 1423804_._3_._peg_._1820 and 1423804_._3_._peg_._1847 and 1423804_._3_._peg_._1859 and 1423804_._3_._peg_._1860 and 1423804_._3_._peg_._2612 and 1423804_._3_._peg_._2879 and 1423804_._3_._peg_._3104 and 1423804_._3_._peg_._3615 and 1423804_._3_._peg_._3764 and 1423804_._3_._peg_._3767 and 1423804_._3_._peg_._477.
- ATP + Guanidinoethyl methyl phosphate <-> ADP + H+ + N'-Phosphoguanidinoethyl methyl phosphate in the cytosol. ATP:guanidinoethyyl-methyl-phosphate phosphotransferase (EC 2.7.3.7), encoded by 1423804_._3_._peg_._3219 or 1423804_._3_._peg_._3220.
- ATP + H+ + ribose-5-phosphate <-> ADP + Ribose 1,5-bisphosphate in the cytosol. ATP:D-ribose-5-phosphate 1-phosphotransferase (EC 2.7.1.18), encoded by 1423804_._3_._peg_._3854.
- CMP-N-acetylneuraminate + GT1a <-> CMP + H+ + GQ1 in the cytosol. rxn03463 (EC 2.4.99.8), encoded by 1423804_._3_._peg_._3318.
- Neu5Ac + GT1b <-> H2O + GQ1 in the cytosol. Acylneuraminyl hydrolase (EC 3.2.1.18), encoded by 1423804_._3_._peg_._2768 or 1423804_._3_._peg_._2769.
- H2O + LACT <-> D-Glucose + Galactose in the cytosol. Lactose galactohydrolase (EC 3.2.1.108, 3.2.1.23), encoded by 1423804_._3_._peg_._3483 or (1423804_._3_._peg_._2033 or 1423804_._3_._peg_._2034 or 1423804_._3_._peg_._352) or (1423804_._3_._peg_._3484 or 1423804_._3_._peg_._3485) or (1423804_._3_._peg_._2033 or 1423804_._3_._peg_._2034 or 1423804_._3_._peg_._352).
- H2O + Maltopentaose <-> D-Glucose + Maltotetraose in the cytosol. Maltodextrin glucosidase (maltopentaose), encoded by 1423804_._3_._peg_._3548 or 1423804_._3_._peg_._3549.
- 2 H+ + 2 Glucose-1-phosphate <-> D-Glucose + D-glucose-1,6-biphosphate in the cytosol. D-Glucose-1-phosphate:D-glucose-1-phosphate 6-phosphotransferase (EC 2.7.1.41), encoded by 1423804_._3_._peg_._1545.
- H2O + Maltohexaose <-> D-Glucose + Maltopentaose in the cytosol. Maltodextrin glucosidase (maltohexaose), encoded by 1423804_._3_._peg_._3548 or 1423804_._3_._peg_._3549.
- H2O + Maltotetraose <-> D-Glucose + Amylotriose in the cytosol. Maltodextrin glucosidase (maltotetraose), encoded by 1423804_._3_._peg_._3548 or 1423804_._3_._peg_._3549.
- D-Glucose <-> D-Fructose in the cytosol. D-glucose aldose-ketose-isomerase (EC 5.3.1.5), encoded by (1423804_._3_._peg_._2972 or 1423804_._3_._peg_._2973 or 1423804_._3_._peg_._3818) or (1423804_._3_._peg_._3195 or 1423804_._3_._peg_._3196).
- ATP + D-Fructose <-> ADP + H+ + D-fructose-6-phosphate in the cytosol. ATP:D-fructose 6-phosphotransferase (EC 2.7.1.1, 2.7.1.4), encoded by 1423804_._3_._peg_._1576.
- ITP + D-fructose-6-phosphate <-> H+ + IDP + D-fructose-1,6-bisphosphate in the cytosol. ITP:D-fructose-6-phosphate 1-phosphotransferase (EC 2.7.1.11), encoded by 1423804_._3_._peg_._1068 or 1423804_._3_._peg_._4011.
- UTP + D-fructose-6-phosphate <-> UDP + H+ + D-fructose-1,6-bisphosphate in the cytosol. UTP:D-fructose-6-phosphate 1-phosphotransferase (EC 2.7.1.11), encoded by 1423804_._3_._peg_._1068 or 1423804_._3_._peg_._4011.
- ADP + D-fructose-6-phosphate <-> AMP + 2 H+ + D-fructose-1,6-bisphosphate in the cytosol. ADP:D-fructose-6-phosphate 1-phosphotransferase (EC 2.7.1.146), encoded by 1423804_._3_._peg_._1535 or 1423804_._3_._peg_._2538.
- CTP + D-fructose-6-phosphate <-> H+ + CDP + D-fructose-1,6-bisphosphate in the cytosol. CTP:D-fructose-6-phosphate 1-phosphotransferase (EC 2.7.1.11), encoded by 1423804_._3_._peg_._1068 or 1423804_._3_._peg_._4011.
- D-glucose-6-phosphate <-> D-fructose-6-phosphate in the cytosol. D-glucose-6-phosphate aldose-ketose-isomerase (EC 5.3.1.9), encoded by 1423804_._3_._peg_._3195 or 1423804_._3_._peg_._3196.
- H2O + Maltoheptaose <-> D-Glucose + Maltohexaose in the cytosol. Maltodextrin glucosidase (maltoheptaose), encoded by 1423804_._3_._peg_._3548 or 1423804_._3_._peg_._3549.